Metabolic pathways - Chitinophaga agri (part 8 of 8)
KEGG pathway chih01100
Organism: Chitinophaga agri (Prokaryotes > Bacteria > Bacteroidota > Chitinophaga)
The steps and any description are KEGG's general ones. This genome's genes are matched to them by orthology.

## Further reactions
  D-Glucose 6-phosphate <=> 1D-myo-Inositol 3-phosphate (R07324, EC 5.5.1.4). Catalysed by myo-inositol-1-phosphate synthase: GWR21_27355.
  Lactosylceramide <=> Glucosylceramide. Lactosylceramide + H2O <=> Glucosylceramide + D-Galactose (R03355, EC 3.2.1.23). Catalysed by beta-galactosidase: GWR21_10640, GWR21_16350, GWR21_24475, GWR21_30490.
  Lactosylceramide sulfate <=> Gangliotriaosylceramide-II3 sulfate. Gangliotriaosylceramide-II3 sulfate + H2O <=> Lactosylceramide sulfate + N-Acetyl-D-galactosamine (R12963, EC 3.2.1.52). Catalysed by hexosaminidase: GWR21_22900, GWR21_24415, GWR21_24995, GWR21_30100, GWR21_31180.
  Glutathione <=> Cys-Gly. Glutathione + H2O <=> Cys-Gly + L-Glutamate (R00494, EC 3.4.19.13). Catalysed by gamma-glutamyltranspeptidase / glutathione hydrolase: ggt (GWR21_09835), GWR21_22025.
  Cys-Gly <=> Glycine + L-Cysteine. Cys-Gly + H2O <=> L-Cysteine + Glycine (R00899, EC 3.4.11.2). Catalysed by aminopeptidase N: GWR21_22495.
  Glutathione <=> (5-L-Glutamyl)-L-amino acid. Glutathione + L-Amino acid <=> Cys-Gly + (5-L-Glutamyl)-L-amino acid (R01262, EC 2.3.2.2). Catalysed by gamma-glutamyltranspeptidase / glutathione hydrolase: ggt, GWR21_22025.
  R-S-Glutathione <=> R-S-Cysteinylglycine. R-S-Glutathione + H2O <=> R-S-Cysteinylglycine + L-Glutamate (R03916, EC 2.3.2.2). Catalysed by gamma-glutamyltranspeptidase / glutathione hydrolase: ggt, GWR21_22025.
  R-S-Cysteinylglycine <=> S-Substituted L-cysteine. R-S-Cysteinylglycine + H2O <=> S-Substituted L-cysteine + Glycine (R04951, EC 3.4.11.2). Catalysed by aminopeptidase N: GWR21_22495.
  Glutathione disulfide <=> Glutathione. Hydrogen peroxide + 2 Glutathione <=> Glutathione disulfide + 2 H2O (R00274, EC 1.11.1.9). Catalysed by glutathione peroxidase: GWR21_19945.
  L-Fucono-1,5-lactone <=> L-Fuconate. L-Fucono-1,5-lactone + H2O <=> L-Fuconate (R10689, EC 3.1.1.120). Catalysed by L-fucono-1,5-lactonase: GWR21_25410.
  Nitroalkane <=> Nitrite. Ethylnitronate + Oxygen + Reduced FMN <=> Acetaldehyde + Nitrite + FMN + H2O (R00025, EC 1.13.12.16). Catalysed by nitronate monooxygenase: GWR21_02160, GWR21_11455, GWR21_23885.
  Peptide <=> L-Proline. Peptide + H2O <=> L-Proline + Peptide (R00135, EC 3.4.11.5). Catalysed by proline iminopeptidase: GWR21_02175, GWR21_12670.
  4-Hydroxy-2-oxoglutarate <=> Glyoxylate. 4-Hydroxy-2-oxoglutarate <=> Pyruvate + Glyoxylate (R00470, EC 4.1.3.42). Catalysed by 2-dehydro-3-deoxyphosphogluconate aldolase / (4S)-4-hydroxy-2-oxoglutarate aldolase: GWR21_13505.
  L-Asparagine <=> L-Aspartate. L-Asparagine + H2O <=> L-Aspartate + Ammonia (R00485, EC 3.5.1.1). Catalysed by L-asparaginase: GWR21_17015; L-asparaginase / beta-aspartyl-peptidase: GWR21_23290.
  L-Asparagine <=> L-Aspartate. ATP + L-Aspartate + L-Glutamine + H2O <=> AMP + Diphosphate + L-Asparagine + L-Glutamate (R00578, EC 6.3.5.4). Catalysed by asparagine synthase (glutamine-hydrolysing): GWR21_00520, asnB (GWR21_04945), asnB (GWR21_28390).
  ITP <=> IMP. ITP + H2O <=> IMP + Diphosphate (R00720, EC 3.6.1.66). Catalysed by XTP/dITP diphosphohydrolase: rdgB.
  ITP <=> IDP. ATP + IDP <=> ADP + ITP (R00722, EC 2.7.4.6). Catalysed by nucleoside-diphosphate kinase: GWR21_07950.
  Ethanol <=> Acetaldehyde. Ethanol + NADP+ <=> Acetaldehyde + NADPH + H+ (R00746, EC 1.1.1.2). Catalysed by alcohol/geraniol dehydrogenase (NADP+): GWR21_26325; alcohol dehydrogenase (NADP+): GWR21_02640.
  Ethanol <=> Acetaldehyde. Ethanol + NAD+ <=> Acetaldehyde + NADH + H+ (R00754, EC 1.1.1.1). Catalysed by S-(hydroxymethyl)glutathione dehydrogenase / alcohol dehydrogenase: GWR21_30910; alcohol dehydrogenase, propanol-preferring: GWR21_04570.
  D-Sorbitol <=> D-Fructose. D-Sorbitol + NAD+ <=> D-Fructose + NADH + H+ (R00875, EC 1.1.1.14). Catalysed by L-iditol 2-dehydrogenase: GWR21_26060, GWR21_30335.
  Dolichyl phosphate D-mannose <=> GDP-mannose + Dolichyl phosphate. GDP-mannose + Dolichyl phosphate <=> GDP + Dolichyl phosphate D-mannose (R01009, EC 2.4.1.83). Catalysed by dolichol-phosphate mannosyltransferase: GWR21_26955.
  ADP-ribose <=> D-Ribose 5-phosphate. ADP-ribose + H2O <=> AMP + D-Ribose 5-phosphate (R01054, EC 3.6.1.13, 3.6.1.-). Catalysed by ADP-ribose diphosphatase: GWR21_07625.
  2-Oxosuccinamate <=> Oxaloacetate. 2-Oxosuccinamate + H2O <=> Oxaloacetate + Ammonia (R00348, EC 3.5.1.3). Catalysed by omega-amidase: GWR21_20680.
  Acyl-[acyl-carrier protein] <=> trans-2,3-Dehydroacyl-[acyl-carrier protein]. Acyl-[acyl-carrier protein] + NADP+ <=> trans-2,3-Dehydroacyl-[acyl-carrier protein] + NADPH + H+ (R01404, EC 1.3.1.10, 1.3.1.104). Catalysed by enoyl-[acyl-carrier protein] reductase I: GWR21_13785; enoyl-[acyl-carrier protein] reductase III: GWR21_30980.
  1,4-beta-D-Xylan <=> D-Xylose. D-Xylose + 1,4-beta-D-Xylan <=> 1,4-beta-D-Xylan + H2O (R01433, EC 3.2.1.37). Catalysed by xylan 1,4-beta-xylosidase: GWR21_15355, GWR21_27635, GWR21_29425.
  D-Xylose <=> D-Xylulose (R01432, EC 5.3.1.5). Catalysed by xylose isomerase: xylA.
  Cob(I)alamin <=> Cobamide coenzyme. ATP + Cob(I)alamin <=> Triphosphate + Cobamide coenzyme (R01492, EC 2.5.1.17). Catalysed by cob(I)alamin adenosyltransferase: GWR21_02520, GWR21_13770.
  Deoxycytidine <=> dCMP. dCMP + H2O <=> Deoxycytidine + Orthophosphate (R01664, EC 3.1.3.5). Catalysed by 5'/3'-nucleotidase: surE.
  Deoxycytidine <=> dCMP. ATP + Deoxycytidine <=> ADP + dCMP (R01666, EC 2.7.1.74). Catalysed by deoxyadenosine/deoxycytidine kinase: GWR21_13750.
  Pyridoxal <=> Pyridoxine. Pyridoxine + NADP+ <=> Pyridoxal + NADPH + H+ (R01708, EC 1.1.1.65). Catalysed by pyridoxine 4-dehydrogenase: GWR21_15345, GWR21_22340.
  Pyridoxal <=> Pyridoxamine. Pyridoxamine + H2O + Oxygen <=> Pyridoxal + Ammonia + Hydrogen peroxide (R01710, EC 1.4.3.5). Catalysed by pyridoxamine 5'-phosphate oxidase: pdxH.
  Pyridoxal <=> Pyridoxine. Pyridoxine + Oxygen <=> Pyridoxal + Hydrogen peroxide (R01711, EC 1.4.3.5). Catalysed by pyridoxamine 5'-phosphate oxidase: pdxH.
  (R)-S-Lactoylglutathione <=> (R)-Lactate. (R)-S-Lactoylglutathione + H2O <=> Glutathione + (R)-Lactate (R01736, EC 3.1.2.6). Catalysed by hydroxyacylglutathione hydrolase: GWR21_17740.
  O-Acetyl-L-homoserine <=> L-Homoserine. Acetyl-CoA + L-Homoserine <=> CoA + O-Acetyl-L-homoserine (R01776, EC 2.3.1.31). Catalysed by homoserine O-acetyltransferase/O-succinyltransferase: metX.
  Imidazole-4-acetaldehyde <=> Imidazole-4-acetate. Imidazole-4-acetaldehyde + NAD+ + H2O <=> Imidazole-4-acetate + NADH + H+ (R04065, EC 1.2.1.3). Catalysed by aldehyde dehydrogenase (NAD+): GWR21_01925, GWR21_17890.
  N-Methylhistamine <=> Methylimidazole acetaldehyde. N-Methylhistamine + H2O + Oxygen <=> Methylimidazole acetaldehyde + Ammonia + Hydrogen peroxide (R04674, EC 1.4.3.4). Catalysed by monoamine oxidase: GWR21_16270.
  Mannitol <=> D-Mannitol 1-phosphate. D-Mannitol 1-phosphate + H2O <=> Mannitol + Orthophosphate (R02167, EC 3.1.3.22). Catalysed by mannitol-1-/sugar-/sorbitol-6-/2-deoxyglucose-6-phosphatase: hxpB (GWR21_12565).
  Nicotinamide-beta-riboside <=> Nicotinamide. Nicotinamide-beta-riboside + Orthophosphate <=> Nicotinamide + alpha-D-Ribose 1-phosphate (R02294, EC 2.4.2.1). Catalysed by purine-nucleoside phosphorylase: GWR21_12475, GWR21_15595.
  Nicotinamide-beta-riboside <=> Nicotinamide D-ribonucleotide. Nicotinamide D-ribonucleotide + H2O <=> Nicotinamide-beta-riboside + Orthophosphate (R02323, EC 3.1.3.5). Catalysed by 5'/3'-nucleotidase: surE.
  Nicotinamide D-ribonucleotide <=> NAD+. ATP + Nicotinamide D-ribonucleotide <=> Diphosphate + NAD+ (R00137, EC 2.7.7.1, 2.7.7.18). Catalysed by nicotinate-nucleotide adenylyltransferase: GWR21_19530; HTH-type transcriptional regulator, transcriptional repressor of NAD biosynthesis genes: GWR21_09040; bifunctional NMN adenylyltransferase/nudix hydrolase: GWR21_18665.
  Nicotinamide D-ribonucleotide <=> Nicotinamide. Nicotinamide D-ribonucleotide + Diphosphate <=> Nicotinamide + 5-Phospho-alpha-D-ribose 1-diphosphate (R01271, EC 2.4.2.12). Catalysed by nicotinamide phosphoribosyltransferase: GWR21_18670.
  Nicotinamide D-ribonucleotide <=> Nicotinate D-ribonucleotide. Nicotinamide D-ribonucleotide + H2O <=> Nicotinate D-ribonucleotide + Ammonia (R02322, EC 3.5.1.42). Catalysed by nicotinamide-nucleotide amidase: GWR21_30900.
  Nicotinamide-beta-riboside <=> Nicotinamide D-ribonucleotide. ATP + Nicotinamide-beta-riboside <=> ADP + Nicotinamide D-ribonucleotide (R02324, EC 2.7.1.22). Catalysed by HTH-type transcriptional regulator, transcriptional repressor of NAD biosynthesis genes: GWR21_09040.
  L-Rhamnose <=> L-Rhamnulose (R02437, EC 5.3.1.14). Catalysed by L-rhamnose isomerase / sugar isomerase: GWR21_00430.
  Deoxycytidine <=> Deoxyuridine. Deoxycytidine + H2O <=> Deoxyuridine + Ammonia (R02485, EC 3.5.4.5). Catalysed by cytidine deaminase: cdd.
  Deoxyuridine <=> dUMP. ATP + Deoxyuridine <=> ADP + dUMP (R02099, EC 2.7.1.21). Catalysed by thymidine kinase: GWR21_23050.
  Deoxyuridine <=> dUMP. dUMP + H2O <=> Deoxyuridine + Orthophosphate (R02102, EC 3.1.3.5). Catalysed by 5'/3'-nucleotidase: surE.
  Deoxyuridine <=> Uracil. Deoxyuridine + Orthophosphate <=> Uracil + 2-Deoxy-D-ribose 1-phosphate (R02484, EC 2.4.2.3, 2.4.2.1). Catalysed by uridine phosphorylase: GWR21_01380; purine-nucleoside phosphorylase: GWR21_12475, GWR21_15595.
  (R)-S-Lactoylglutathione <=> Methylglyoxal. (R)-S-Lactoylglutathione <=> Glutathione + Methylglyoxal (R02530, EC 4.4.1.5). Catalysed by lactoylglutathione lyase: GWR21_00335, GWR21_03225, GWR21_06425, GWR21_11160.
  beta-D-Fructose 6-phosphate <=> alpha-D-Glucose 6-phosphate. alpha-D-Glucose 6-phosphate <=> beta-D-Fructose 6-phosphate (R02740, EC 5.3.1.9). Catalysed by glucose-6-phosphate isomerase: pgi.
  2-Deoxy-D-ribose 5-phosphate <=> D-Glyceraldehyde 3-phosphate. 2-Deoxy-D-ribose 5-phosphate <=> D-Glyceraldehyde 3-phosphate + Acetaldehyde (R01066, EC 4.1.2.4). Catalysed by deoxyribose-phosphate aldolase: deoC (GWR21_15785).
  3-Oxoacyl-[acyl-carrier protein] <=> (3R)-3-Hydroxyacyl-[acyl-carrier protein]. (3R)-3-Hydroxyacyl-[acyl-carrier protein] + NADP+ <=> 3-Oxoacyl-[acyl-carrier protein] + NADPH + H+ (R02767, EC 1.1.1.100). Catalysed by 3-oxoacyl-[acyl-carrier protein] reductase: GWR21_03140, GWR21_16455, GWR21_16460, fabG, GWR21_22775.
  (3R)-3-Hydroxyacyl-[acyl-carrier protein] <=> trans-2,3-Dehydroacyl-[acyl-carrier protein]. (3R)-3-Hydroxyacyl-[acyl-carrier protein] <=> trans-2,3-Dehydroacyl-[acyl-carrier protein] + H2O (R10208, EC 4.2.1.59). Catalysed by 3-hydroxyacyl-[acyl-carrier-protein] dehydratase: GWR21_24765, GWR21_30985; UDP-3-O-[3-hydroxymyristoyl] N-acetylglucosamine deacetylase / 3-hydroxyacyl-[acyl-carrier-protein] dehydratase: GWR21_21910.
  UDP-N-acetylmuramoyl-L-alanine <=> UDP-N-acetylmuramoyl-L-alanyl-D-glutamate. ATP + UDP-N-acetylmuramoyl-L-alanine + D-Glutamate <=> ADP + Orthophosphate + UDP-N-acetylmuramoyl-L-alanyl-D-glutamate (R02783, EC 6.3.2.9). Catalysed by UDP-N-acetylmuramoylalanine--D-glutamate ligase: murD (GWR21_14200).
  UDP-N-acetylmuramoyl-L-alanyl-gamma-D-glutamyl-L-lysine <=> UDPMurNAc(oyl-L-Ala-D-gamma-Glu-L-Lys-D-Ala-D-Ala). ATP + UDP-N-acetylmuramoyl-L-alanyl-gamma-D-glutamyl-L-lysine + D-Alanyl-D-alanine <=> ADP + Orthophosphate + UDPMurNAc(oyl-L-Ala-D-gamma-Glu-L-Lys-D-Ala-D-Ala) (R04573, EC 6.3.2.10). Catalysed by Alr-MurF fusion protein: GWR21_16950; UDP-N-acetylmuramoyl-tripeptide--D-alanyl-D-alanine ligase: GWR21_16920.
  UDPMurNAc(oyl-L-Ala-D-gamma-Glu-L-Lys-D-Ala-D-Ala) <=> MurAc(oyl-L-Ala-D-gamma-Glu-L-Lys-D-Ala-D-Ala)-diphospho-undecaprenol. UDPMurNAc(oyl-L-Ala-D-gamma-Glu-L-Lys-D-Ala-D-Ala) + di-trans,poly-cis-Undecaprenyl phosphate <=> UMP + MurAc(oyl-L-Ala-D-gamma-Glu-L-Lys-D-Ala-D-Ala)-diphospho-undecaprenol (R05629, EC 2.7.8.13). Catalysed by phospho-N-acetylmuramoyl-pentapeptide-transferase: GWR21_14195.
  MurAc(oyl-L-Ala-D-gamma-Glu-L-Lys-D-Ala-D-Ala)-diphospho-undecaprenol <=> Undecaprenyl-diphospho-N-acetylmuramoyl-(N-acetylglucosamine)-L-alanyl-gamma-D-glutamyl-L-lysyl-D-alanyl-D-alanine. MurAc(oyl-L-Ala-D-gamma-Glu-L-Lys-D-Ala-D-Ala)-diphospho-undecaprenol + UDP-N-acetyl-alpha-D-glucosamine <=> Undecaprenyl-diphospho-N-acetylmuramoyl-(N-acetylglucosamine)-L-alanyl-gamma-D-glutamyl-L-lysyl-D-alanyl-D-alanine + UDP (R05662, EC 2.4.1.227). Catalysed by UDP-N-acetylglucosamine--N-acetylmuramyl-(pentapeptide) pyrophosphoryl-undecaprenol N-acetylglucosamine transferase: murG.
  XTP <=> Xanthosine 5'-phosphate. XTP + H2O <=> Xanthosine 5'-phosphate + Diphosphate (R02720, EC 3.6.1.66). Catalysed by XTP/dITP diphosphohydrolase: rdgB.
  5-Hydroxyindoleacetaldehyde <=> Serotonin. Serotonin + H2O + Oxygen <=> 5-Hydroxyindoleacetaldehyde + Ammonia + Hydrogen peroxide (R02908, EC 1.4.3.4). Catalysed by monoamine oxidase: GWR21_16270.
  Pantetheine <=> Pantetheine 4'-phosphate. ATP + Pantetheine <=> ADP + Pantetheine 4'-phosphate (R02971, EC 2.7.1.33). Catalysed by type I pantothenate kinase: GWR21_26845.
  UDP-N-acetylmuramoyl-L-alanine <=> UDP-N-acetylmuramate. ATP + UDP-N-acetylmuramate + L-Alanine <=> ADP + Orthophosphate + UDP-N-acetylmuramoyl-L-alanine (R03193, EC 6.3.2.8). Catalysed by UDP-N-acetylmuramate--alanine ligase: GWR21_14215.
  4-Trimethylammoniobutanal <=> 4-Trimethylammoniobutanoate. 4-Trimethylammoniobutanal + NAD+ + H2O <=> 4-Trimethylammoniobutanoate + NADH + H+ (R03283, EC 1.2.1.3). Catalysed by aldehyde dehydrogenase (NAD+): GWR21_01925, GWR21_17890.
  2-Carboxy-2,5-dihydro-5-oxofuran-2-acetate <=> 2-Oxo-2,3-dihydrofuran-5-acetate. 2-Carboxy-2,5-dihydro-5-oxofuran-2-acetate <=> 2-Oxo-2,3-dihydrofuran-5-acetate + CO2 (R03470, EC 4.1.1.44). Catalysed by 4-carboxymuconolactone decarboxylase: GWR21_30610.
  3'-AMP <=> Adenosine. 3'-AMP + H2O <=> Adenosine + Orthophosphate (R01562, EC 3.1.3.6). Catalysed by 5'/3'-nucleotidase: surE.
  3'-UMP <=> Uridine. 3'-UMP + H2O <=> Uridine + Orthophosphate (R01877, EC 3.1.3.6). Catalysed by 5'/3'-nucleotidase: surE.
  Carbamate <=> Carbamoyl phosphate. ATP + Carbamate <=> ADP + Carbamoyl phosphate (R01395, EC 6.3.5.5). Catalysed by carbamoyl-phosphate synthase large subunit: carB; carbamoyl-phosphate synthase small subunit: carA.
  D-Allose 6-phosphate <=> D-Allulose 6-phosphate (R09030, EC 5.3.1.6). Catalysed by ribose 5-phosphate isomerase B: rpiB.
  L-Selenocysteine <=> L-Alanine + Hydrogen selenide. L-Selenocysteine + Reduced acceptor <=> Hydrogen selenide + L-Alanine + Acceptor (R03599, EC 4.4.1.16). Catalysed by cysteine desulfurase / selenocysteine lyase: GWR21_06765.
  Selenophosphoric acid <=> L-Selenocysteinyl-tRNA(Sec). L-Seryl-tRNA(Sec) + Selenophosphoric acid <=> L-Selenocysteinyl-tRNA(Sec) + Orthophosphate (R08219, EC 2.9.1.1). Catalysed by L-seryl-tRNA(Ser) seleniumtransferase: GWR21_11790.
  Glutaminyl-tRNA <=> L-Glutamine. ATP + L-Glutamine + tRNA(Gln) <=> AMP + Diphosphate + Glutaminyl-tRNA (R03652, EC 6.1.1.18). Catalysed by glutaminyl-tRNA synthetase: GWR21_16990.
  Aminoacetone <=> Methylglyoxal. Aminoacetone + H2O + Oxygen <=> Methylglyoxal + Ammonia + Hydrogen peroxide (R02529, EC 1.4.3.4). Catalysed by monoamine oxidase: GWR21_16270.
  Phylloquinone <=> Phylloquinol. Phylloquinone + NADH + H+ <=> Phylloquinol + NAD+ (R03816, EC 1.6.5.2). Catalysed by NAD(P)H dehydrogenase (quinone): wrbA; NAD(P)H dehydrogenase (quinone): GWR21_05870, GWR21_18825.
  Glutaminyl-tRNA <=> L-Glutamyl-tRNA(Gln). Glutaminyl-tRNA + L-Glutamate + Orthophosphate + ADP <=> L-Glutamyl-tRNA(Gln) + L-Glutamine + ATP + H2O (R03905, EC 6.3.5.7). Catalysed by aspartyl-tRNA(Asn)/glutamyl-tRNA(Gln) amidotransferase subunit A: gatA (GWR21_22140); aspartyl-tRNA(Asn)/glutamyl-tRNA(Gln) amidotransferase subunit B: gatB (GWR21_17895); aspartyl-tRNA(Asn)/glutamyl-tRNA(Gln) amidotransferase subunit C: gatC (GWR21_13760).
  3'-CMP <=> Cytidine. 3'-CMP + H2O <=> Cytidine + Orthophosphate (R02370, EC 3.1.3.6). Catalysed by 5'/3'-nucleotidase: surE.
  3-Hydroxyisovaleryl-CoA <=> 3-Methylcrotonyl-CoA. 3-Hydroxyisovaleryl-CoA <=> 3-Methylcrotonyl-CoA + H2O (R04137, EC 4.2.1.17). Catalysed by enoyl-CoA hydratase: GWR21_11250.
  Globoside <=> alpha-D-Galactosyl-(1->4)-beta-D-galactosyl-(1->4)-beta-D-glucosyl-(1<->1)-ceramide. alpha-D-Galactosyl-(1->4)-beta-D-galactosyl-(1->4)-beta-D-glucosyl-(1<->1)-ceramide + N-Acetyl-D-galactosamine <=> Globoside + H2O (R04184, EC 3.2.1.52). Catalysed by hexosaminidase: GWR21_22900, GWR21_24415, GWR21_24995, GWR21_30100, GWR21_31180.
  alpha-D-Galactosyl-(1->4)-beta-D-galactosyl-(1->4)-beta-D-glucosyl-(1<->1)-ceramide <=> Lactosylceramide. alpha-D-Galactosyl-(1->4)-beta-D-galactosyl-(1->4)-beta-D-glucosyl-(1<->1)-ceramide + H2O <=> D-Galactose + Lactosylceramide (R03618, EC 3.2.1.22). Catalysed by alpha-galactosidase: GWR21_05400, GWR21_08730, GWR21_08735, GWR21_09030.
  (2S,3S)-3-Hydroxy-2-methylbutanoyl-CoA <=> 2-Methylbut-2-enoyl-CoA. (2S,3S)-3-Hydroxy-2-methylbutanoyl-CoA <=> 2-Methylbut-2-enoyl-CoA + H2O (R04204, EC 4.2.1.17). Catalysed by enoyl-CoA hydratase: GWR21_11250.
  O-1-Alk-1-enyl-2-acyl-sn-glycero-3-phosphoethanolamine <=> 1-Alkenyl-2-acylglycerol. O-1-Alk-1-enyl-2-acyl-sn-glycero-3-phosphoethanolamine + H2O <=> 1-Alkenyl-2-acylglycerol + Ethanolamine phosphate (R07381, EC 3.1.4.3). Catalysed by phospholipase C: GWR21_07280, GWR21_22155.
  N-Acetyl-D-galactosaminyl-(N-acetylneuraminyl)-D-galactosyl-D-glucosylceramide <=> GM3. N-Acetyl-D-galactosaminyl-(N-acetylneuraminyl)-D-galactosyl-D-glucosylceramide + H2O <=> GM3 + N-Acetyl-D-galactosamine (R04586, EC 3.2.1.52). Catalysed by hexosaminidase: GWR21_22900, GWR21_24415, GWR21_24995, GWR21_30100, GWR21_31180.
  GM3 <=> Lactosylceramide. Lactosylceramide + N-Acetylneuraminate <=> GM3 + H2O (R03491, EC 3.2.1.18). Catalysed by sialidase-1: GWR21_21015.
  5-Hydroxyindoleacetaldehyde <=> 5-Hydroxyindoleacetate. 5-Hydroxyindoleacetaldehyde + NAD+ + H2O <=> 5-Hydroxyindoleacetate + H+ + NADH (R04903, EC 1.2.1.3). Catalysed by aldehyde dehydrogenase (NAD+): GWR21_01925, GWR21_17890.
  5-Hydroxykynurenamine <=> 4,6-Dihydroxyquinoline. 5-Hydroxykynurenamine + H2O + Oxygen <=> 4,6-Dihydroxyquinoline + Ammonia + Hydrogen peroxide + H2O (R04908, EC 1.4.3.4). Catalysed by monoamine oxidase: GWR21_16270.
  Se-Methyl-L-selenocysteine <=> Methaneselenol. Se-Methyl-L-selenocysteine + H2O <=> Pyruvate + Ammonia + Methaneselenol (R09366, EC 4.4.1.1). Catalysed by cystathionine gamma-lyase: GWR21_18100.
  L-Selenocystathionine <=> Selenohomocysteine. L-Selenocystathionine + H2O <=> Selenohomocysteine + Ammonia + Pyruvate (R04941, EC 4.4.1.13). Catalysed by cysteine-S-conjugate beta-lyase: GWR21_03295.
  Selenohomocysteine <=> L-Selenomethionine. Selenohomocysteine + 5-Methyltetrahydropteroyltri-L-glutamate <=> L-Selenomethionine + Tetrahydropteroyltri-L-glutamate (R09365, EC 2.1.1.13, 2.1.1.14). Catalysed by 5-methyltetrahydrofolate--homocysteine methyltransferase: metH, GWR21_20025; 5-methyltetrahydropteroyltriglutamate--homocysteine methyltransferase: metE.
  L-Selenomethionine <=> Methaneselenol. L-Selenomethionine + H2O <=> Methaneselenol + Ammonia + 2-Oxobutanoate (R04770, EC 4.4.1.1). Catalysed by cystathionine gamma-lyase: GWR21_18100.
  L-Selenomethionine <=> Selenomethionyl-tRNA(Met). ATP + L-Selenomethionine + tRNA(Met) <=> AMP + Diphosphate + Selenomethionyl-tRNA(Met) (R04773, EC 6.1.1.10). Catalysed by methionyl-tRNA synthetase: metG (GWR21_14570).
  D-Urobilinogen <=> Bilirubin beta-diglucuronide. Bilirubin beta-diglucuronide + 2 H2O + 3 Reduced acceptor <=> D-Urobilinogen + 2 D-Glucuronate + 3 Acceptor (R04979, EC 3.2.1.31). Catalysed by beta-glucuronidase: GWR21_06325.
  GA2 <=> Lactosylceramide. GA2 + H2O <=> Lactosylceramide + N-Acetyl-D-galactosamine (R03492, EC 3.2.1.52). Catalysed by hexosaminidase: GWR21_22900, GWR21_24415, GWR21_24995, GWR21_30100, GWR21_31180.
  Guanosine 3'-phosphate <=> Guanosine. Guanosine 3'-phosphate + H2O <=> Guanosine + Orthophosphate (R02148, EC 3.1.3.6). Catalysed by 5'/3'-nucleotidase: surE.
  trans-3-Chloroacrylic acid <=> trans-3-Chloroallyl aldehyde. trans-3-Chloroallyl aldehyde + H2O <=> trans-3-Chloroacrylic acid + 2 H+ (R05237, EC 1.2.1.3). Catalysed by aldehyde dehydrogenase (NAD+): GWR21_01925, GWR21_17890.
  trans-3-Chloroallyl aldehyde <=> trans-3-Chloro-2-propene-1-ol. trans-3-Chloro-2-propene-1-ol + NAD+ <=> trans-3-Chloroallyl aldehyde + NADH + H+ (R05233, EC 1.1.1.1). Catalysed by S-(hydroxymethyl)glutathione dehydrogenase / alcohol dehydrogenase: GWR21_30910; alcohol dehydrogenase, propanol-preferring: GWR21_04570.
  cis-3-Chloroacrylic acid <=> cis-3-Chloroallyl aldehyde. cis-3-Chloroallyl aldehyde + H2O <=> cis-3-Chloroacrylic acid + 2 H+ (R05238, EC 1.2.1.3). Catalysed by aldehyde dehydrogenase (NAD+): GWR21_01925, GWR21_17890.
  cis-3-Chloroallyl aldehyde <=> cis-3-Chloro-2-propene-1-ol. cis-3-Chloro-2-propene-1-ol + NAD+ <=> cis-3-Chloroallyl aldehyde + NADH + H+ (R05234, EC 1.1.1.1). Catalysed by S-(hydroxymethyl)glutathione dehydrogenase / alcohol dehydrogenase: GWR21_30910; alcohol dehydrogenase, propanol-preferring: GWR21_04570.
  Chloroacetic acid <=> Chloroacetaldehyde. Chloroacetaldehyde + NAD+ + H2O <=> Chloroacetic acid + NADH + H+ (R05286, EC 1.2.1.3). Catalysed by aldehyde dehydrogenase (NAD+): GWR21_01925, GWR21_17890.
  L-Allothreonine <=> Glycine. L-Allothreonine <=> Glycine + Acetaldehyde (R06171, EC 4.1.2.48). Catalysed by threonine aldolase: GWR21_10935.
  (6Z,9Z,12Z)-Octadecatrienoic acid <=> Linoleate. Linoleate + 2 Reduced ferredoxin + Oxygen + 2 H+ <=> (6Z,9Z,12Z)-Octadecatrienoic acid + 2 Oxidized ferredoxin + 2 H2O (R07063, EC 1.14.19.46). Catalysed by sn-1 linoleoyl-lipid 6-desaturase: GWR21_29075.
  1D-chiro-Inositol <=> 1-Keto-D-chiro-inositol. 1D-chiro-Inositol + NAD+ <=> 1-Keto-D-chiro-inositol + NADH + H+ (R09951, EC 1.1.1.369). Catalysed by myo-inositol 2-dehydrogenase / D-chiro-inositol 1-dehydrogenase: GWR21_19630.
  Linamarin <=> Acetone cyanohydrin. Linamarin + H2O <=> Acetone cyanohydrin + beta-D-Glucose (R10040, EC 3.2.1.21). Catalysed by beta-glucosidase: GWR21_17310, GWR21_23190, bglX; beta-glucosidase: GWR21_24605.
  Propan-2-ol <=> Acetone. Propan-2-ol + NAD+ <=> Acetone + NADH + H+ (R10703, EC 1.1.1.-). Catalysed by alcohol dehydrogenase: GWR21_00630.
  L-Allothreonine <=> L-2-Amino-3-oxobutanoic acid. L-Allothreonine + NADP+ <=> L-2-Amino-3-oxobutanoic acid + NADPH + H+ (R10851, EC 1.1.1.381). Catalysed by 3-hydroxy acid dehydrogenase / malonic semialdehyde reductase: GWR21_14030.
  (S)-2-Aminobutanoate <=> 2-Oxobutanoate. (S)-2-Aminobutanoate + 2-Oxoglutarate <=> 2-Oxobutanoate + L-Glutamate (R10991, EC 2.6.1.42). Catalysed by branched-chain amino acid aminotransferase: GWR21_14130, GWR21_23430, GWR21_25010.
  Isomaltose <=> D-Glucose. Isomaltose + H2O <=> alpha-D-Glucose + D-Glucose (R01718, EC 3.2.1.10). Catalysed by oligo-1,6-glucosidase: GWR21_27900.
  Acyl-[acyl-carrier protein] <=> Acyl phosphate. Acyl-[acyl-carrier protein] + Orthophosphate <=> Acyl phosphate + Acyl-carrier protein (R12240, EC 2.3.1.274). Catalysed by phosphate acyltransferase: plsX (GWR21_11225).
  Daidzin <=> Daidzein. Daidzin + H2O <=> Daidzein + beta-D-Glucose (R13051, EC 3.2.1.21). Catalysed by beta-glucosidase: GWR21_17310, GWR21_23190, bglX; beta-glucosidase: GWR21_24605.
  beta-L-Fucopyranose <=> L-Fucono-1,5-lactone. beta-L-Fucopyranose + NADP+ <=> L-Fucono-1,5-lactone + NADPH + H+ (R13105, EC 1.1.1.435). Catalysed by L-fucose dehydrogenase: GWR21_25415.
  Acyl-[acyl-carrier protein] + Malonyl-[acyl-carrier protein] <=> 3-Oxoacyl-[acyl-carrier protein] + CO2 + Acyl-carrier protein (R02768, EC 2.3.1.179, 2.3.1.41). Catalysed by 3-oxoacyl-[acyl-carrier-protein] synthase I: GWR21_24685, GWR21_24715, GWR21_24740, GWR21_30990; 3-oxoacyl-[acyl-carrier-protein] synthase II: fabF, GWR21_13565, GWR21_24745.

## Other genes on the map
  GWR21_09190: cytochrome oxidase subunit I [K00404; EC 7.1.1.9]
  GWR21_09185: cytochrome c [K00405]
  GWR21_19030: c-type cytochrome [K00406]
  GWR21_03595: acyl-CoA desaturase [K00507; EC 1.14.19.1]
  GWR21_06945: acyl-CoA desaturase [K00507; EC 1.14.19.1]
  atpB (GWR21_21700): F0F1 ATP synthase subunit [K02108]
  atpF (GWR21_21710): F0F1 ATP synthase subunit [K02109]
  atpE (GWR21_21705): ATP synthase F0 subunit [K02110]
  GWR21_21720: F0F1 ATP synthase subunit alpha [K02111; EC 7.1.2.2, 7.2.2.1]
  GWR21_14605: F0F1 ATP synthase subunit beta [K02112; EC 7.1.2.2, 7.2.2.1]
  atpH (GWR21_21715): ATP synthase F1 subunit delta [K02113]
  atpC (GWR21_14600): ATP synthase F1 subunit epsilon [K02114]
  atpG (GWR21_15605): ATP synthase F1 subunit gamma [K02115]
  GWR21_18240: cytochrome c oxidase subunit I [K02274; EC 7.1.1.9]
  GWR21_18245: cytochrome c oxidase subunit II [K02275; EC 7.1.1.9]
  GWR21_18225: cytochrome oxidase subunit III [K02276; EC 7.1.1.9]
  GWR21_18230: heme-copper oxidase subunit III [K02276; EC 7.1.1.9]
  nagB (GWR21_12300): glucosamine-6-phosphate deaminase [K02564; EC 3.5.99.6]
  GWR21_12735: 2Fe-2S iron-sulfur cluster binding domain-containing protein [K02639]
  GWR21_12740: 2Fe-2S iron-sulfur cluster binding domain-containing protein [K02639]
  GWR21_30545: 2Fe-2S iron-sulfur cluster binding domain-containing protein [K02639]
  GWR21_14185: transpeptidase family protein [K03587; EC 3.4.16.4]
  mtgA (GWR21_19205): monofunctional biosynthetic peptidoglycan transglycosylase [K03814; EC 2.4.99.28]
  GWR21_15380: NAD(P)/FAD-dependent oxidoreductase [K03885; EC 1.6.5.9]
  GWR21_23800: NAD(P)/FAD-dependent oxidoreductase [K03885; EC 1.6.5.9]
  GWR21_30830: NAD(P)/FAD-dependent oxidoreductase [K03885; EC 1.6.5.9]
  GWR21_06465: hypothetical protein [K05366; EC 2.4.99.28, 3.4.16.4]
  GWR21_12520: penicillin-binding protein [K05366; EC 2.4.99.28, 3.4.16.4]
  pbpC (GWR21_16610): penicillin-binding protein 1C [K05367; EC 2.4.99.28]
  mrdA (GWR21_16750): penicillin-binding protein 2 [K05515; EC 3.4.16.4]
  GWR21_19635: D-alanyl-D-alanine carboxypeptidase/D-alanyl-D-alanine-endopeptidase [K07259; EC 3.4.16.4, 3.4.21.-]
  GWR21_06180: cytochrome [K08738]
  GWR21_15715: PKD domain-containing protein [K08738]
  GWR21_15730: c-type cytochrome [K08738]
  GWR21_30690: cytochrome c [K08906]
  ccoN (GWR21_19020): cytochrome-c oxidase, cbb3-type subunit I [K15862; EC 7.1.1.9]
  GWR21_03770: DoxX family membrane protein [K16937; EC 1.8.5.2]
  GWR21_12900: VCBS repeat-containing protein [K21162]

## Modules complete in this genome
  Lysine biosynthesis, DAP aminotransferase pathway, aspartate => lysine (M00527)
  Valine/isoleucine biosynthesis, pyruvate => valine / 2-oxobutanoate => isoleucine (M00019)
  Tryptophan biosynthesis, chorismate => tryptophan (M00023)
  Tetrahydrofolate biosynthesis, GTP => THF (M00126)
  C10-C20 isoprenoid biosynthesis, bacteria (M00364)
  Histidine biosynthesis, PRPP => histidine (M00026)
  Pyrimidine degradation, uracil => beta-alanine, thymine => 3-aminoisobutanoate (M00046)
  De novo purine biosynthesis, PRPP + glutamine => IMP (M00048)
  Adenine ribonucleotide biosynthesis, IMP => ADP,ATP (M00049)
  Guanine ribonucleotide biosynthesis, IMP => GDP,GTP (M00050)
  Pyrimidine ribonucleotide biosynthesis, UMP => UDP/UTP,CDP/CTP (M00052)
  Deoxyribonucleotide biosynthesis, ADP/GDP/CDP/UDP => dATP/dGTP/dCTP/dUTP (M00053)
  beta-Oxidation, acyl-CoA synthesis (M00086)
  Polyamine biosynthesis, arginine => agmatine => putrescine => spermidine (M00133)
  CMP-KDO biosynthesis, ribulose-5P => CMP-KDO (M00063)
  Formaldehyde assimilation, ribulose monophosphate pathway (M00345)
  Histidine degradation, histidine => N-formiminoglutamate => glutamate (M00045)
  NADH:quinone oxidoreductase, prokaryotes (M00144)
  Citrate cycle, first carbon oxidation, oxaloacetate => 2-oxoglutarate (M00010)
  Citrate cycle, second carbon oxidation, 2-oxoglutarate => oxaloacetate (M00011)
  Glycolysis, core module involving three-carbon compounds (M00002)
  Gluconeogenesis, oxaloacetate => fructose-6P (M00003)
  Pentose phosphate pathway (Pentose phosphate cycle) (M00004)
  PRPP biosynthesis, ribose-5P => PRPP (M00005)
  Pentose phosphate pathway, oxidative phase, glucose-6P => ribulose-5P (M00006)
  Glycolysis (Embden-Meyerhof pathway), glucose => pyruvate (M00001)
  NAD biosynthesis, aspartate => quinolinate => NAD (M00115)
  Pentose phosphate pathway, non-oxidative phase, fructose-6P => ribose-5P (M00007)
  Citrate cycle (TCA cycle, Krebs cycle) (M00009)
  Proline biosynthesis, glutamate => proline (M00015)
  Lysine biosynthesis, succinyl-DAP pathway, aspartate => lysine (M00016)
  Threonine biosynthesis, aspartate => homoserine => threonine (M00018)
  Coenzyme A biosynthesis, pantothenate => CoA (M00120)
  Heme biosynthesis, plants and bacteria, glutamate => heme (M00121)
  Cobalamin biosynthesis, cobyrinate a,c-diamide => cobalamin (M00122)
  Biotin biosynthesis, pimeloyl-ACP/CoA => biotin (M00123)
  C5 isoprenoid biosynthesis, non-mevalonate pathway (M00096)
  Lycopene biosynthesis, geranylgeranyl-PP => lycopene (M00097)
  Assimilatory sulfate reduction, sulfate => H2S (M00176)
  Cytochrome c oxidase, prokaryotes (M00155)
  Glycine cleavage system (M00621)
  Galactose degradation, Leloir pathway, galactose => alpha-D-glucose-1P (M00632)
  UDP-Gal biosynthesis, Gal => UDP-Gal (M00554)
  Trehalose biosynthesis, D-glucose-1P => trehalose (M00565)
  Isoleucine biosynthesis, threonine => 2-oxobutanoate => isoleucine (M00570)
  Galacturonate degradation, bacteria, galacturonate => pyruvate + glyceraldehyde-3P (M00631)
  F-type ATPase, prokaryotes and chloroplasts (M00157)
  Pentose phosphate pathway, archaea, fructose-6P => ribose-5P (M00580)
  Leucine biosynthesis, 2-oxoisovalerate => 2-oxoisocaproate (M00432)
  Fatty acid biosynthesis, initiation (M00082)
  Fatty acid biosynthesis, elongation (M00083)
  CAM (Crassulacean acid metabolism), dark (M00168)
  Pyruvate oxidation, pyruvate => acetyl-CoA (M00307)
  Phosphatidylethanolamine (PE) biosynthesis, PA => PS => PE (M00093)
  dTDP-L-Rha biosynthesis, Glc-1P => dTDP-L-Rha (M00793)
  Glycogen biosynthesis, glucose-1P => glycogen/starch (M00854)
  Lipoic acid biosynthesis, plants and bacteria, octanoyl-ACP => dihydrolipoyl-E2/H (M00881)
  Pyrimidine deoxyribonucleotide biosynthesis, UDP => dTTP (M00938)
  UDP-L-FucNAc biosynthesis, UDP-GlcNAc => UDP-L-FucNAc (M00923)
  Proline degradation, proline => glutamate (M00970)
  Proline metabolism (M00972)
  Guanine ribonucleotide degradation, GMP => Urate (M00959)
  Menaquinone biosynthesis, futalosine pathway (M00930)
  GDP-L-Fuc biosynthesis, GDP-Man => GDP-L-Fuc (M01016)
  GDP-DDmanHep biosynthesis, sedoheptulose-7P => GDP-DDmanHep (M01028)
  UDP-Galf biosynthesis, UDP-Glc => UDP-Galf (M01004)
  Zeaxanthin biosynthesis, lycopene => beta-carotene => zeaxanthin (M01045)
  GDP-Man biosynthesis, Fru-6P => GDP-Man (M01000)

## Related pathways
  Glycolysis / Gluconeogenesis; Citrate cycle (TCA cycle); Pentose phosphate pathway; Pentose and glucuronate interconversions; Fructose and mannose metabolism; Galactose metabolism; Ascorbate and aldarate metabolism; Fatty acid biosynthesis; Fatty acid degradation; Ubiquinone and other terpenoid-quinone biosynthesis; Oxidative phosphorylation; Arginine biosynthesis; Purine metabolism; Pyrimidine metabolism; Alanine, aspartate and glutamate metabolism; Glycine, serine and threonine metabolism; Monobactam biosynthesis; Cysteine and methionine metabolism; Valine, leucine and isoleucine degradation; Valine, leucine and isoleucine biosynthesis; Lysine biosynthesis; Lysine degradation; Penicillin and cephalosporin biosynthesis; Arginine and proline metabolism; Carbapenem biosynthesis; Histidine metabolism; Tyrosine metabolism; Phenylalanine metabolism; Benzoate degradation; Tryptophan metabolism; Phenylalanine, tyrosine and tryptophan biosynthesis; Novobiocin biosynthesis; beta-Alanine metabolism; Taurine and hypotaurine metabolism; Selenocompound metabolism; Cyanoamino acid metabolism; D-Amino acid metabolism; Glutathione metabolism; Starch and sucrose metabolism; Other glycan degradation; Amino sugar and nucleotide sugar metabolism; Streptomycin biosynthesis; Polyketide sugar unit biosynthesis; Acarbose and validamycin biosynthesis; Lipopolysaccharide biosynthesis; O-Antigen nucleotide sugar biosynthesis; O-Antigen repeat unit biosynthesis; Exopolysaccharide biosynthesis; Peptidoglycan biosynthesis; Teichoic acid biosynthesis; Glycerolipid metabolism; Inositol phosphate metabolism; Glycerophospholipid metabolism; alpha-Linolenic acid metabolism; Sphingolipid metabolism; Pyruvate metabolism; Chloroalkane and chloroalkene degradation; Naphthalene degradation; Aminobenzoate degradation; Glyoxylate and dicarboxylate metabolism; Nitrotoluene degradation; Propanoate metabolism; Styrene degradation; Butanoate metabolism; C5-Branched dibasic acid metabolism; One carbon pool by folate; Methane metabolism; Carbon fixation by Calvin cycle; Other carbon fixation pathways; Thiamine metabolism; Riboflavin metabolism; Vitamin B6 metabolism; Nicotinate and nicotinamide metabolism; Pantothenate and CoA biosynthesis; Biotin metabolism; Lipoic acid metabolism; Folate biosynthesis; Porphyrin metabolism; Terpenoid backbone biosynthesis; Carotenoid biosynthesis; Pinene, camphor and geraniol degradation; Nitrogen metabolism; Sulfur metabolism; Caprolactam degradation; Degradation of flavonoids; Biosynthesis of various plant secondary metabolites; Biosynthesis of unsaturated fatty acids
